# Cardiolipin Biosynthesis CL(13:0/a-15:0/i-16:0/i-17:0) (SMP0271051)

Organism: Mus musculus
Category: Metabolite Pathway / Metabolic

## Description
Cardiolipin (CL) is an important component of the inner mitochondrial membrane where it constitutes about 20% of the total lipid composition. It is essential for the optimal function of numerous enzymes that are involved in mitochondrial energy metabolism (Wikipedia). Cardiolipin biosynthesis occurs mainly in the mitochondria, but there also exists an alternative synthesis route for CDP-diacylglycerol that takes place in the endoplasmic reticulum. This second route may supplement this pathway. All membrane-localized enzymes are coloured dark green in the image. First, dihydroxyacetone phosphate (or glycerone phosphate) from glycolysis is used by the cytosolic enzyme glycerol-3-phosphate dehydrogenase [NAD(+)] to synthesize sn-glycerol 3-phosphate. Second, the mitochondrial outer membrane enzyme glycerol-3-phosphate acyltransferase esterifies an acyl-group to the sn-1 position of sn-glycerol 3-phosphate to form 1-acyl-sn-glycerol 3-phosphate (lysophosphatidic acid or LPA). Third, the enzyme 1-acyl-sn-glycerol-3-phosphate acyltransferase converts LPA into phosphatidic acid (PA or 1,2-diacyl-sn-glycerol 3-phosphate) by esterifying an acyl-group to the sn-2 position of the glycerol backbone. PA is then transferred to the inner mitochondrial membrane to continue cardiolipin synthesis. Fourth, magnesium-dependent phosphatidate cytidylyltransferase catalyzes the conversion of PA into CDP-diacylglycerol. Fifth, CDP-diacylglycerol--glycerol-3-phosphate 3-phosphatidyltransferase synthesizes phosphatidylglycerophosphate (PGP). Sixth, phosphatidylglycerophosphatase and protein-tyrosine phosphatase dephosphorylates PGP to form phosphatidylglycerol (PG). Last, cardiolipin synthase catalyzes the synthesis of cardiolipin by transferring a phosphatidyl group from a second CDP-diacylglycerol to PG. It requires a divalent metal cation cofactor.

## References
PMID 3027100, PMID 3755721, PMID 3015943, PMID 1721057, PMID 16682971, PMID 16141072